Pathway: Pinene, camphor and geraniol degradation - Escherichia coli K-12 C3026
KEGG pathway ecoc00907
Organism: Escherichia coli K-12 C3026 (Prokaryotes > Bacteria > Enterobacteria > Escherichia)
Genes are placed on KEGG's reference pathway by orthology. The organism may not use every step.
Class: Metabolism > Metabolism of terpenoids and polyketides

## Reactions
- Geraniol => Geranial. Geraniol + NADP+ <=> Geranial + NADPH + H+ (R03581, EC 1.1.1.183). Catalysed by alcohol/geraniol dehydrogenase (NADP+): C3026_23025.
- 7-Methyl-3-oxo-6-octenoyl-CoA => 5-Methylhex-4-enoyl-CoA. 7-Methyl-3-oxo-6-octenoyl-CoA + CoA <=> 5-Methylhex-4-enoyl-CoA + Acetyl-CoA (R08091, EC 2.3.1.16). Catalysed by acetyl-CoA acyltransferase: fadI (C3026_13035), fadA (C3026_20790).
- (2E)-5-Methylhexa-2,4-dienoyl-CoA => 3-Hydroxy-5-methylhex-4-enoyl-CoA. (2E)-5-Methylhexa-2,4-dienoyl-CoA + H2O <=> 3-Hydroxy-5-methylhex-4-enoyl-CoA (R08093, EC 4.2.1.17). Catalysed by enoyl-CoA hydratase: C3026_08130; 3-hydroxyacyl-CoA dehydrogenase / enoyl-CoA hydratase / 3-hydroxybutyryl-CoA epimerase: fadJ (C3026_13030); 3-hydroxyacyl-CoA dehydrogenase / enoyl-CoA hydratase / 3-hydroxybutyryl-CoA epimerase / enoyl-CoA isomerase: fadB (C3026_20795).
- 3-Hydroxy-5-methylhex-4-enoyl-CoA => 5-Methyl-3-oxo-4-hexenoyl-CoA. 3-Hydroxy-5-methylhex-4-enoyl-CoA + NAD+ <=> 5-Methyl-3-oxo-4-hexenoyl-CoA + NADH + H+ (R08094, EC 1.1.1.35). Catalysed by 3-hydroxyacyl-CoA dehydrogenase / enoyl-CoA hydratase / 3-hydroxybutyryl-CoA epimerase: fadJ; 3-hydroxyacyl-CoA dehydrogenase / enoyl-CoA hydratase / 3-hydroxybutyryl-CoA epimerase / enoyl-CoA isomerase: fadB.
- 5-Methyl-3-oxo-4-hexenoyl-CoA => 3-Methylcrotonyl-CoA. 5-Methyl-3-oxo-4-hexenoyl-CoA + CoA <=> 3-Methylcrotonyl-CoA + Acetyl-CoA (R08095, EC 2.3.1.16). Catalysed by acetyl-CoA acyltransferase: fadI, fadA.
- cis-2-Methyl-5-isopropylhexa-2,5-dienoyl-CoA => 3-Hydroxy-2,6-dimethyl-5-methylene-heptanoyl-CoA. cis-2-Methyl-5-isopropylhexa-2,5-dienoyl-CoA + H2O <=> 3-Hydroxy-2,6-dimethyl-5-methylene-heptanoyl-CoA (R06411, EC 4.2.1.17). Catalysed by enoyl-CoA hydratase: C3026_08130; 3-hydroxyacyl-CoA dehydrogenase / enoyl-CoA hydratase / 3-hydroxybutyryl-CoA epimerase: fadJ; 3-hydroxyacyl-CoA dehydrogenase / enoyl-CoA hydratase / 3-hydroxybutyryl-CoA epimerase / enoyl-CoA isomerase: fadB.
- trans-2-Methyl-5-isopropylhexa-2,5-dienoyl-CoA => 3-Hydroxy-2,6-dimethyl-5-methylene-heptanoyl-CoA. trans-2-Methyl-5-isopropylhexa-2,5-dienoyl-CoA + H2O <=> 3-Hydroxy-2,6-dimethyl-5-methylene-heptanoyl-CoA (R06412, EC 4.2.1.17). Catalysed by enoyl-CoA hydratase: C3026_08130; 3-hydroxyacyl-CoA dehydrogenase / enoyl-CoA hydratase / 3-hydroxybutyryl-CoA epimerase: fadJ; 3-hydroxyacyl-CoA dehydrogenase / enoyl-CoA hydratase / 3-hydroxybutyryl-CoA epimerase / enoyl-CoA isomerase: fadB.
- Nerol => cis-Citral. Nerol + NADP+ <=> cis-Citral + NADPH + H+ (R08083, EC 1.1.1.183). Catalysed by alcohol/geraniol dehydrogenase (NADP+): C3026_23025.
